BOFsensitivity_HTf1 (jdtibochab/sensitivityAnalysis): Glycine, serine and threonine metabolism;Lysine biosynthesis
Organism: an organism or community that the file does not name
3 reactions and 2 genes.

reaction | equation | compartment | EC | gene rule | PMID
ASPK: aspartate kinase | L-Aspartate + ATP => 4-Phospho-L-aspartate + ADP | chloroplast | 2.7.2.4 | maker_Scaffold_2192-snap-gene-0.25 | -
ASADH: aspartate-semialdehyde dehydrogenase | 4-Phospho-L-aspartate + H+ + NADPH => L-Aspartate 4-semialdehyde + NADP+ + Phosphate | chloroplast | 1.2.1.11 | - | -
HSDH: homoserine dehydrogenase | L-Aspartate 4-semialdehyde + H+ + NADPH => L-Homoserine + NADP+ | chloroplast | 1.1.1.3 | maker_Scaffold_843-augustus-gene-0.114 | -